# Sphingolipid metabolism - Candidatus Endomicrobiellum trichonymphae Rs-D17
KEGG pathway eti00600
Organism: Candidatus Endomicrobiellum trichonymphae Rs-D17 (Prokaryotes > Bacteria > Elusimicrobiota > Endomicrobiellum)
Genes are placed on KEGG's reference pathway by orthology. The organism may not use every step.
Only part of this genome's gene assignments is listed here.
Class: Metabolism > Lipid metabolism

Reactions
3-Dehydrosphinganine => Oxidized ceramide. 3-Dehydrosphinganine + Acyl-CoA <=> Oxidized ceramide + CoA (R13552, EC 2.3.1.-). Catalysed by bacterial ceramide synthase: RSTT_555.
Oxidized ceramide <=> Dihydroceramide (R13564, EC 1.-.-.-). Catalysed by ceramide reductase: RSTT_556.
